Generic genome-scale metabolic model of Homo sapiens (QuantitativeBiology/ai-hackathon-humangem): O-glycan metabolism
Organism: Homo sapiens
19 reactions and 31 genes.

reaction | equation | compartment | EC | gene rule | PMID
MAR01353: Galnac Transferase, Golgi Apparatus | UDP-N-acetyl-D-galactosamine + Protein-Linked Serine Or Threonine Residue (O-Glycosylation Site) → H+ + Tn-antigen + UDP | Golgi apparatus | 2.4.1.41 | GALNT7 or GALNT3 or GALNT12 or GALNT8 or GALNT15 or GALNT5 or GALNT6 or GALNT1 or GALNT2 or GALNT13 or GALNT14 or GALNT10 or GALNT11 or GALNT9 or GALNT4 | 10767557, 12417297, 12507512, 12634319, 15147861, 9765313
MAR07174: UDP-GlcNAc:betaGal beta-1,3-N-acetylglucosaminyltransferase (Tn-antigen) | Tn-antigen + UDP-N-acetylglucosamine → core 3 + H+ + UDP | Golgi apparatus | 2.4.1.147 | B3GNT6 | -
MAR07175: core 3 to core 4 conversion | core 3 + UDP-N-acetylglucosamine → core 4 + H+ + UDP | Golgi apparatus | 2.4.1.148 | GCNT3 or B3GNT6 | -
MAR07180: Tn-antigen to G00031 conversion | Tn-antigen + UDP-N-acetylglucosamine → G00031 + H+ + UDP | Golgi apparatus | 2.4.1.102 | GCNT3 or GCNT4 or GCNT1 | -
MAR07181: beta-1,4-galactosyltransferase (G00031) | G00031 + UDP-galactose → G00032 + H+ + UDP | Golgi apparatus | 2.4.1.- | B4GALT5 | -
MAR07183: ST6 N-acetylgalactosaminide alpha-2,6-sialyltransferase (CMP-N-acetylneuraminate) | CMP-N-acetylneuraminate + Tn-antigen → CMP + H+ + sialyl-Tn antigen | Golgi apparatus | 2.4.3.3 | ST6GALNAC1 | -
MAR07438: N-acetylgalactosaminide beta-1,3-galactosyltransferase (Tn-antigen) | Tn-antigen + UDP-galactose → H+ + T-antigen + UDP | Golgi apparatus | 2.4.1.122 | C1GALT1 or C1GALT1C1 | -
MAR07171: beta-galactoside alpha-2,3-sialyltransferase (CMP-N-acetylneuraminate) | CMP-N-acetylneuraminate + T-antigen → CMP + H+ + sialyl-T antigen | Golgi apparatus | 2.4.3.4 | ST3GAL1 or ST3GAL4 or ST3GAL2 | -
MAR07172: ST6 N-acetylgalactosaminide alpha-2,6-sialyltransferase (CMP-N-acetylneuraminate) | CMP-N-acetylneuraminate + sialyl-T antigen → CMP + disialyl-T antigen + H+ | Golgi apparatus | 2.4.3.3 | ST6GALNAC1 | -
MAR07440: T-antigen to core 2 conversion | T-antigen + UDP-N-acetylglucosamine → core 2 + H+ + UDP | Golgi apparatus | 2.4.1.102 | GCNT3 or GCNT4 or GCNT1 | -
MAR08255: alpha-1,4-N-acetylglucosaminyltransferase (core 2) | core 2 + UDP-N-acetylglucosamine → glcnac-alpha-1,4-core 2 + H+ + UDP | Golgi apparatus | 2.4.1.- | A4GNT | -
MAR08254: alpha-1,4-N-acetylglucosaminyltransferase (T-antigen) | T-antigen + UDP-N-acetylglucosamine → glcnac-alpha-1,4-core 1 + H+ + UDP | Golgi apparatus | 2.4.1.- | A4GNT | -
MAR08256: Tn-antigen to core 5 conversion | Tn-antigen + UDP-N-acetyl-D-galactosamine → core 5 + H+ + UDP | Golgi apparatus | - | - | -
MAR08257: glucosaminyl (N-acetyl) transferase (Tn-antigen) | Tn-antigen + UDP-N-acetylglucosamine → core 6 + H+ + UDP | Golgi apparatus | 2.4.1.102 | GCNT1 | -
MAR08258: core 6 to F1alpha conversion | core 6 + UDP-galactose → F1alpha + H+ + UDP | Golgi apparatus | - | - | -
MAR08260: Tn-antigen to core 7 conversion | Tn-antigen + UDP-N-acetyl-D-galactosamine → core 7 + H+ + UDP | Golgi apparatus | - | - | -
MAR08261: Tn-antigen to core 8 conversion | Tn-antigen + UDP-galactose → core 8 + H+ + UDP | Golgi apparatus | - | - | -
MAR07197: [protein] to [protein]-L-serine conversion | [protein] + serine → [protein]-L-serine + H2O | cytosol | - | - | -
MAR07436: polypeptide N-acetylgalactosaminyltransferase ([protein]-L-serine) | [protein]-L-serine + UDP-N-acetyl-D-galactosamine → H+ + Tn-antigen + UDP | Golgi apparatus | 2.4.1.41 | GALNT16 or GALNT7 or GALNT18 or GALNT3 or GALNT12 or GALNT8 or GALNT15 or GALNT5 or GALNT6 or GALNT1 or GALNT2 or GALNT13 or GALNT14 or GALNT10 or GALNTL6 or GALNT11 or GALNT9 or GALNT17 or GALNT4 | -